A KEGG organism pathway
Organism: Hyphomicrobium sp. 1Nfss2.1 (Prokaryotes > Bacteria > Alphaproteobacteria > Hyphomicrobium)
Projected from a reference pathway through KEGG orthologs, so not all of it need apply to this organism.
Only part of this genome's gene assignments is listed here.

Reaction sequence 1 (genes listed for only part of it)
1. 5-Phospho-alpha-D-ribose 1-diphosphate + L-Glutamine => 5-Phosphoribosylamine. 5-Phosphoribosylamine + Diphosphate + L-Glutamate <=> L-Glutamine + 5-Phospho-alpha-D-ribose 1-diphosphate + H2O (R01072, EC 2.4.2.14). Catalysed by amidophosphoribosyltransferase: purF (HNF_0404).
2. 5-Phosphoribosylamine => 5'-Phosphoribosylglycinamide. Reaction R04144.
3. 5'-Phosphoribosylglycinamide => 5'-Phosphoribosyl-N-formylglycinamide. Reaction R04325 or R06974.
4. 5'-Phosphoribosyl-N-formylglycinamide => 2-(Formamido)-N1-(5'-phosphoribosyl)acetamidine. ATP + 5'-Phosphoribosyl-N-formylglycinamide + L-Glutamine + H2O <=> ADP + Orthophosphate + 2-(Formamido)-N1-(5'-phosphoribosyl)acetamidine + L-Glutamate (R04463, EC 6.3.5.3). Catalysed by phosphoribosylformylglycinamidine synthase subunit PurS: HNF_0693; phosphoribosylformylglycinamidine synthase subunit PurQ / glutaminase: purQ (HNF_0695); phosphoribosylformylglycinamidine synthase subunit PurL: purL (HNF_0698).
5. 2-(Formamido)-N1-(5'-phosphoribosyl)acetamidine => Aminoimidazole ribotide. ATP + 2-(Formamido)-N1-(5'-phosphoribosyl)acetamidine <=> ADP + Orthophosphate + Aminoimidazole ribotide (R04208, EC 6.3.3.1). Catalysed by phosphoribosylformylglycinamidine cyclo-ligase: purM (HNF_3130).
6. Aminoimidazole ribotide => 5-Carboxyamino-1-(5-phospho-D-ribosyl)imidazole. ATP + Aminoimidazole ribotide + HCO3- <=> ADP + Orthophosphate + 5-Carboxyamino-1-(5-phospho-D-ribosyl)imidazole (R07404, EC 6.3.4.18). Catalysed by 5-(carboxyamino)imidazole ribonucleotide synthase: purK (HNF_1991).
7. 5-Carboxyamino-1-(5-phospho-D-ribosyl)imidazole <=> 1-(5-Phospho-D-ribosyl)-5-amino-4-imidazolecarboxylate. Reaction R07405.
8. 1-(5-Phospho-D-ribosyl)-5-amino-4-imidazolecarboxylate <=> 1-(5'-Phosphoribosyl)-5-amino-4-(N-succinocarboxamide)-imidazole. Reaction R04591.
9. 1-(5'-Phosphoribosyl)-5-amino-4-(N-succinocarboxamide)-imidazole <=> 1-(5'-Phosphoribosyl)-5-amino-4-imidazolecarboxamide. 1-(5'-Phosphoribosyl)-5-amino-4-(N-succinocarboxamide)-imidazole <=> Fumarate + 1-(5'-Phosphoribosyl)-5-amino-4-imidazolecarboxamide (R04559, EC 4.3.2.2). Catalysed by adenylosuccinate lyase: purB (HNF_0685).
10. 1-(5'-Phosphoribosyl)-5-amino-4-imidazolecarboxamide => 1-(5'-Phosphoribosyl)-5-formamido-4-imidazolecarboxamide. 10-Formyltetrahydrofolate + 1-(5'-Phosphoribosyl)-5-amino-4-imidazolecarboxamide <=> Tetrahydrofolate + 1-(5'-Phosphoribosyl)-5-formamido-4-imidazolecarboxamide (R04560, EC 2.1.2.3). Catalysed by phosphoribosylaminoimidazolecarboxamide formyltransferase / IMP cyclohydrolase: purH (HNF_2303).
11. 1-(5'-Phosphoribosyl)-5-formamido-4-imidazolecarboxamide <=> IMP. IMP + H2O <=> 1-(5'-Phosphoribosyl)-5-formamido-4-imidazolecarboxamide (R01127, EC 3.5.4.10). Catalysed by phosphoribosylaminoimidazolecarboxamide formyltransferase / IMP cyclohydrolase: purH.

Reaction sequence 2 (genes listed for only part of it)
1. IMP => N6-(1,2-Dicarboxyethyl)-AMP. GTP + IMP + L-Aspartate <=> GDP + Orthophosphate + N6-(1,2-Dicarboxyethyl)-AMP (R01135, EC 6.3.4.4). Catalysed by adenylosuccinate synthase: purA (HNF_3700).
2. N6-(1,2-Dicarboxyethyl)-AMP => AMP. N6-(1,2-Dicarboxyethyl)-AMP <=> Fumarate + AMP (R01083, EC 4.3.2.2). Catalysed by adenylosuccinate lyase: purB.
3. AMP <=> ADP. Reaction R00127 or R00333.
4. ADP <=> ATP. ATP + NDP <=> ADP + Nucleoside triphosphate (R00331, EC 2.7.4.6). Catalysed by nucleoside-diphosphate kinase: ndk (HNF_3121).

Reaction sequence 3 (genes listed for only part of it)
1. IMP => Xanthosine 5'-phosphate. Reaction R01130.
2. Xanthosine 5'-phosphate => GMP. ATP + Xanthosine 5'-phosphate + Ammonia <=> AMP + Diphosphate + GMP (R01230, EC 6.3.5.2). Catalysed by GMP synthase (glutamine-hydrolysing): guaA (HNF_3311). Alternatively: ATP + Xanthosine 5'-phosphate + L-Glutamine + H2O <=> AMP + Diphosphate + GMP + L-Glutamate (R01231, EC 6.3.5.2). Catalysed by GMP synthase (glutamine-hydrolysing): guaA.
3. GMP <=> GDP. Reaction R00332.
4. GDP <=> GTP. ATP + GDP <=> ADP + GTP (R00330, EC 2.7.4.6). Catalysed by nucleoside-diphosphate kinase: ndk.

Reaction sequence 4 (genes listed for only part of it)
1. GMP => Guanosine. GMP + H2O <=> Guanosine + Orthophosphate (R01227, EC 3.1.3.5). Catalysed by 5'/3'-nucleotidase: surE (HNF_3904).
2. Guanosine <=> Guanine. Reaction R02147.
3. Guanine => Xanthine. Guanine + H2O <=> Xanthine + Ammonia (R01676, EC 3.5.4.3). Catalysed by guanine deaminase: guaD (HNF_0353).
4. Xanthine => Urate. Xanthine + NAD+ + H2O <=> Urate + NADH + H+ (R02103, EC 1.17.1.4). Catalysed by xanthine dehydrogenase YagR molybdenum-binding subunit: HNF_3223; xanthine dehydrogenase YagT iron-sulfur-binding subunit: HNF_3225.

Further reactions
- IMP => Inosine. IMP + H2O <=> Inosine + Orthophosphate (R01126, EC 3.1.3.5). Catalysed by 5'/3'-nucleotidase: surE.
- AMP => Adenosine. AMP + H2O <=> Adenosine + Orthophosphate (R00183, EC 3.1.3.5). Catalysed by 5'/3'-nucleotidase: surE.
- Hypoxanthine => Xanthine. Hypoxanthine + NAD+ + H2O <=> Xanthine + NADH + H+ (R01768, EC 1.17.1.4). Catalysed by xanthine dehydrogenase YagR molybdenum-binding subunit: HNF_3223; xanthine dehydrogenase YagT iron-sulfur-binding subunit: HNF_3225.
- D-Ribose 5-phosphate => 5-Phospho-alpha-D-ribose 1-diphosphate. ATP + D-Ribose 5-phosphate <=> AMP + 5-Phospho-alpha-D-ribose 1-diphosphate (R01049, EC 2.7.6.1). Catalysed by ribose-phosphate pyrophosphokinase: prs (HNF_1501).
- Hypoxanthine => IMP. IMP + Diphosphate <=> Hypoxanthine + 5-Phospho-alpha-D-ribose 1-diphosphate (R01132, EC 2.4.2.8). Catalysed by hypoxanthine phosphoribosyltransferase: hpt (HNF_2100).
- dADP <=> dATP. ATP + dADP <=> ADP + dATP (R01137, EC 2.7.4.6). Catalysed by nucleoside-diphosphate kinase: ndk.
- dAMP <=> Deoxyadenosine. dAMP + H2O <=> Deoxyadenosine + Orthophosphate (R02088, EC 3.1.3.5). Catalysed by 5'/3'-nucleotidase: surE.
- Xanthine => Xanthosine 5'-phosphate. Xanthosine 5'-phosphate + Diphosphate <=> Xanthine + 5-Phospho-alpha-D-ribose 1-diphosphate (R02142, EC 2.4.2.8). Catalysed by hypoxanthine phosphoribosyltransferase: hpt.
- Xanthosine 5'-phosphate => Xanthosine. Xanthosine 5'-phosphate + H2O <=> Xanthosine + Orthophosphate (R02719, EC 3.1.3.5). Catalysed by 5'/3'-nucleotidase: surE.
- ATP => AMP. ATP + H2O <=> AMP + Diphosphate (R00087, EC 3.6.1.9). Catalysed by nucleoside triphosphate diphosphatase: mazG (HNF_0440).
- Guanine => GMP. GMP + Diphosphate <=> Guanine + 5-Phospho-alpha-D-ribose 1-diphosphate (R01229, EC 2.4.2.8). Catalysed by hypoxanthine phosphoribosyltransferase: hpt.
- dGDP <=> dGTP. ATP + dGDP <=> ADP + dGTP (R01857, EC 2.7.4.6). Catalysed by nucleoside-diphosphate kinase: ndk.
- dGMP <=> Deoxyguanosine. dGMP + H2O <=> Deoxyguanosine + Orthophosphate (R01968, EC 3.1.3.5). Catalysed by 5'/3'-nucleotidase: surE.
- N6-Succino-2-amino-2'-deoxyadenylate => dZMP. N6-Succino-2-amino-2'-deoxyadenylate <=> dZMP + Fumarate (R12851, EC 4.3.2.2). Catalysed by adenylosuccinate lyase: purB.
- dZDP => dZTP. dZDP + ATP <=> dZTP + ADP (R12853, EC 2.7.4.6). Catalysed by nucleoside-diphosphate kinase: ndk.
- GTP => GMP. GTP + H2O <=> GMP + Diphosphate (R00426, EC 3.6.1.9). Catalysed by nucleoside triphosphate diphosphatase: mazG.
- GTP => Guanosine 3'-diphosphate 5'-triphosphate. ATP + GTP <=> AMP + Guanosine 3'-diphosphate 5'-triphosphate (R00429, EC 2.7.6.5). Catalysed by GTP diphosphokinase / guanosine-3',5'-bis(diphosphate) 3'-diphosphatase: rsh (HNF_0303).
- Guanosine 3',5'-bis(diphosphate) <=> GDP. Guanosine 3',5'-bis(diphosphate) + H2O <=> GDP + Diphosphate (R00336, EC 3.1.7.2). Catalysed by GTP diphosphokinase / guanosine-3',5'-bis(diphosphate) 3'-diphosphatase: rsh.
- IDP <=> ITP. ATP + IDP <=> ADP + ITP (R00722, EC 2.7.4.6). Catalysed by nucleoside-diphosphate kinase: ndk.
- ITP => IMP. ITP + H2O <=> IMP + Diphosphate (R00720, EC 3.6.1.66, 3.6.1.8). Catalysed by nucleoside triphosphate diphosphatase: mazG.
- dIDP <=> dITP. ATP + dIDP <=> ADP + dITP (R03530, EC 2.7.4.6). Catalysed by nucleoside-diphosphate kinase: ndk.
- 2',3'-Cyclic AMP => 3'-AMP. 2',3'-Cyclic AMP + H2O <=> 3'-AMP (R03537, EC 3.1.4.16). Catalysed by 2',3'-cyclic-nucleotide 2'-phosphodiesterase / 3'-nucleotidase: cpdB (HNF_0016); 2',3'-cyclic-nucleotide 2'-phosphodiesterase: ymdB (HNF_3659).
- 3'-AMP => Adenosine. 3'-AMP + H2O <=> Adenosine + Orthophosphate (R01562, EC 3.1.3.6). Catalysed by 2',3'-cyclic-nucleotide 2'-phosphodiesterase / 3'-nucleotidase: cpdB; 5'/3'-nucleotidase: surE.
- 2',3'-Cyclic GMP => Guanosine 3'-phosphate. 2',3'-Cyclic GMP + H2O <=> Guanosine 3'-phosphate (R05135, EC 3.1.4.16). Catalysed by 2',3'-cyclic-nucleotide 2'-phosphodiesterase / 3'-nucleotidase: cpdB; 2',3'-cyclic-nucleotide 2'-phosphodiesterase: ymdB.
- Guanosine 3'-phosphate => Guanosine. Guanosine 3'-phosphate + H2O <=> Guanosine + Orthophosphate (R02148, EC 3.1.3.6). Catalysed by 2',3'-cyclic-nucleotide 2'-phosphodiesterase / 3'-nucleotidase: cpdB; 5'/3'-nucleotidase: surE.
- Sulfate => Adenylyl sulfate. ATP + Sulfate <=> Diphosphate + Adenylyl sulfate (R00529, EC 2.7.7.4). Catalysed by bifunctional enzyme CysN/CysC: cysC (HNF_3579), cysN (HNF_3999); sulfate adenylyltransferase subunit 2: cysD (HNF_4000).
- Adenylyl sulfate => 3'-Phosphoadenylyl sulfate. ATP + Adenylyl sulfate <=> ADP + 3'-Phosphoadenylyl sulfate (R00509, EC 2.7.1.25). Catalysed by bifunctional enzyme CysN/CysC: cysC, cysN.

The pathway described above: Purine metabolism - Hyphomicrobium sp. 1Nfss2.1
KEGG pathway hyph00230
Class: Metabolism > Nucleotide metabolism

Modules complete in this genome
- De novo purine biosynthesis, PRPP + glutamine => IMP (M00048)
- Adenine ribonucleotide biosynthesis, IMP => ADP,ATP (M00049)
- PRPP biosynthesis, ribose-5P => PRPP (M00005)
